Biosynthesis of cofactors - Vulcanisaeta souniana
KEGG pathway vso01240
Organism: Vulcanisaeta souniana (Prokaryotes > Archaea > Thermoproteota > Vulcanisaeta)
The steps and any description are KEGG's general ones. This genome's genes are matched to them by orthology.
Only part of this genome's gene assignments is listed here.
Class: Pathway map

[Pyrimidine ribonucleotide biosynthesis, UMP => UDP/UTP,CDP/CTP (module M00052, complete in this genome)]
(1) UMP <=> UDP. ATP + UMP <=> ADP + UDP (R00158, EC 2.7.4.22). Catalysed by uridylate kinase: Vsou_20570.
(2) UDP <=> UTP. ATP + UDP <=> ADP + UTP (R00156, EC 2.7.4.6). Catalysed by nucleoside-diphosphate kinase: Vsou_26110.
(3) UTP => CTP. ATP + UTP + Ammonia <=> ADP + Orthophosphate + CTP (R00571, EC 6.3.4.2). Catalysed by CTP synthase: pyrG (Vsou_20870). Alternatively: ATP + UTP + L-Glutamine + H2O <=> ADP + Orthophosphate + CTP + L-Glutamate (R00573, EC 6.3.4.2). Catalysed by CTP synthase: pyrG.
(4) CTP <=> CDP. ATP + CDP <=> ADP + CTP (R00570, EC 2.7.4.6). Catalysed by nucleoside-diphosphate kinase: Vsou_26110.

[Adenine ribonucleotide biosynthesis, IMP => ADP,ATP (module M00049, complete in this genome)]
(1) IMP => N6-(1,2-Dicarboxyethyl)-AMP. GTP + IMP + L-Aspartate <=> GDP + Orthophosphate + N6-(1,2-Dicarboxyethyl)-AMP (R01135, EC 6.3.4.4). Catalysed by adenylosuccinate synthase: Vsou_25320.
(2) N6-(1,2-Dicarboxyethyl)-AMP => AMP. N6-(1,2-Dicarboxyethyl)-AMP <=> Fumarate + AMP (R01083, EC 4.3.2.2). Catalysed by adenylosuccinate lyase: Vsou_25310.
(3) AMP => ADP. ATP + AMP <=> 2 ADP (R00127, EC 2.7.4.3). Catalysed by adenylate kinase: Vsou_21110.
(4) ADP => ATP. ATP + NDP <=> ADP + Nucleoside triphosphate (R00331, EC 2.7.4.6). Catalysed by nucleoside-diphosphate kinase: Vsou_26110.

[Cobalamin biosynthesis, anaerobic, uroporphyrinogen III => sirohydrochlorin => cobyrinate a,c-diamide (module M00924, partly present)]
(1) Uroporphyrinogen III => Precorrin 2. 2 S-Adenosyl-L-methionine + Uroporphyrinogen III <=> 2 S-Adenosyl-L-homocysteine + Precorrin 2 (R03194, EC 2.1.1.107). Catalysed by uroporphyrin-III C-methyltransferase: Vsou_10190.
(2) Precorrin 2 => Sirohydrochlorin. Precorrin 2 + NAD+ <=> Sirohydrochlorin + NADH + H+ (R03947, EC 1.3.1.76). Catalysed by precorrin-2 dehydrogenase: Vsou_13020.
(3) Sirohydrochlorin => Cobalt-sirohydrochlorin. Reaction R05807.
(4) Cobalt-sirohydrochlorin => Cobalt-factor III. Cobalt-sirohydrochlorin + S-Adenosyl-L-methionine <=> Cobalt-factor III + S-Adenosyl-L-homocysteine (R05808, EC 2.1.1.151). Catalysed by precorrin-2/cobalt-factor-2 C20-methyltransferase: Vsou_06820.
(5) Cobalt-factor III => Cobalt-precorrin 4. S-Adenosyl-L-methionine + Cobalt-factor III + Reduced acceptor <=> S-Adenosyl-L-homocysteine + Cobalt-precorrin 4 + Acceptor (R11580, EC 2.1.1.272). Catalysed by precorrin-3B C17-methyltransferase / cobalt-factor III methyltransferase: Vsou_06790.
(6) Cobalt-precorrin 4 => Cobalt-precorrin 5A. Cobalt-precorrin 4 + S-Adenosyl-L-methionine <=> Cobalt-precorrin 5A + S-Adenosyl-L-homocysteine (R05810, EC 2.1.1.271). Catalysed by precorrin-4/cobalt-precorrin-4 C11-methyltransferase: Vsou_06830.
(7) Cobalt-precorrin 5A => Cobalt-precorrin 5B. Cobalt-precorrin 5A + H2O <=> Cobalt-precorrin 5B + Acetaldehyde (R07772, EC 3.7.1.12). Catalysed by cobalt-precorrin 5A hydrolase: Vsou_06760.
(8) Cobalt-precorrin 5B => Cobalt-precorrin 6. Cobalt-precorrin 5B + S-Adenosyl-L-methionine <=> Cobalt-precorrin 6 + S-Adenosyl-L-homocysteine (R07773, EC 2.1.1.195). Catalysed by cobalt-precorrin-5B (C1)-methyltransferase: Vsou_06800.
(9) Cobalt-precorrin 6 => Cobalt-dihydro-precorrin 6. Reaction R05812.
(10) Cobalt-dihydro-precorrin 6 => Cobalt-precorrin 7. Cobalt-dihydro-precorrin 6 + S-Adenosyl-L-methionine <=> Cobalt-precorrin 7 + S-Adenosyl-L-homocysteine + CO2 (R07774, EC 2.1.1.196). Catalysed by cobalt-precorrin-6B (C15)-methyltransferase: Vsou_06810.
(11) Cobalt-precorrin 7 => Cobalt-precorrin 8. Cobalt-precorrin 7 + S-Adenosyl-L-methionine <=> Cobalt-precorrin 8 + S-Adenosyl-L-homocysteine (R07775, EC 2.1.1.289). Catalysed by cobalt-precorrin-7 (C5)-methyltransferase: Vsou_06770.
(12) Cobalt-precorrin 8 <=> Cobyrinate (R05814, EC 5.4.99.60). Catalysed by precorrin-8X/cobalt-precorrin-8 methylmutase: Vsou_06780.
(13) Cobyrinate => Cob(II)yrinate a,c diamide. Cobyrinate + 2 L-Glutamine + 2 ATP + 2 H2O <=> Cob(II)yrinate a,c diamide + 2 L-Glutamate + 2 ADP + 2 Orthophosphate (R05815, EC 6.3.5.11). Catalysed by cobyrinic acid a,c-diamide synthase: Vsou_25750.

[Coenzyme A biosynthesis, archaea, 2-oxoisovalerate => 4-phosphopantoate => CoA (module M00914, partly present)]
(1) 3-Methyl-2-oxobutanoic acid => 2-Dehydropantoate. 5,10-Methylenetetrahydrofolate + 3-Methyl-2-oxobutanoic acid + H2O <=> Tetrahydrofolate + 2-Dehydropantoate (R01226, EC 2.1.2.11). Catalysed by 3-methyl-2-oxobutanoate hydroxymethyltransferase: Vsou_19740.
(2) 2-Dehydropantoate => (R)-Pantoate. (R)-Pantoate + NADP+ <=> 2-Dehydropantoate + NADPH + H+ (R02472, EC 1.1.1.169). Catalysed by 2-dehydropantoate 2-reductase: Vsou_23320.
(3) (R)-Pantoate => (R)-4-Phosphopantoate. ATP + (R)-Pantoate <=> ADP + (R)-4-Phosphopantoate (R09378, EC 2.7.1.169). Catalysed by pantoate kinase: Vsou_19780.
(4) (R)-4-Phosphopantoate => D-4'-Phosphopantothenate. ATP + (R)-4-Phosphopantoate + beta-Alanine <=> AMP + Diphosphate + D-4'-Phosphopantothenate (R09379, EC 6.3.2.36). Catalysed by 4-phosphopantoate---beta-alanine ligase: Vsou_19750.
(5) D-4'-Phosphopantothenate => (R)-4'-Phosphopantothenoyl-L-cysteine. CTP + D-4'-Phosphopantothenate + L-Cysteine <=> CMP + Diphosphate + (R)-4'-Phosphopantothenoyl-L-cysteine (R04231, EC 6.3.2.5). Catalysed by phosphopantothenoylcysteine decarboxylase / phosphopantothenate---cysteine ligase: Vsou_25150.
(6) (R)-4'-Phosphopantothenoyl-L-cysteine => Pantetheine 4'-phosphate. (R)-4'-Phosphopantothenoyl-L-cysteine <=> Pantetheine 4'-phosphate + CO2 (R03269, EC 4.1.1.36). Catalysed by phosphopantothenoylcysteine decarboxylase / phosphopantothenate---cysteine ligase: Vsou_25150.
(7) Pantetheine 4'-phosphate => Dephospho-CoA. ATP + Pantetheine 4'-phosphate <=> Diphosphate + Dephospho-CoA (R03035, EC 2.7.7.3). Catalysed by pantetheine-phosphate adenylyltransferase: Vsou_24050.
(8) Dephospho-CoA => CoA. Reaction R12608.

[Cobalamin biosynthesis, aerobic, uroporphyrinogen III => precorrin 2 => cobyrinate a,c-diamide (module M00925, partly present)]
(1) Uroporphyrinogen III => Precorrin 2. Reaction R03194 (Vsou_10190), as in step 1 of module M00924.
(2) Precorrin 2 => Precorrin 3A. S-Adenosyl-L-methionine + Precorrin 2 <=> S-Adenosyl-L-homocysteine + Precorrin 3A + H+ (R03948, EC 2.1.1.130). Catalysed by precorrin-2/cobalt-factor-2 C20-methyltransferase: Vsou_06820.
(3) Precorrin 3A => Precorrin 3B. Reaction R05217.
(4) Precorrin 3B => Precorrin 4. S-Adenosyl-L-methionine + Precorrin 3B <=> S-Adenosyl-L-homocysteine + Precorrin 4 (R05180, EC 2.1.1.131). Catalysed by precorrin-3B C17-methyltransferase / cobalt-factor III methyltransferase: Vsou_06790.
(5) Precorrin 4 => Precorrin 5. S-Adenosyl-L-methionine + Precorrin 4 <=> S-Adenosyl-L-homocysteine + Precorrin 5 (R05181, EC 2.1.1.133). Catalysed by precorrin-4/cobalt-precorrin-4 C11-methyltransferase: Vsou_06830.
(6) Precorrin 5 => Precorrin 6X. Reaction R05219.
(7) Precorrin 6X => Precorrin 6Y. Reaction R05150.
(8) Precorrin 6Y => Precorrin 8X. Reaction R05149.
(9) Precorrin 8X <=> Hydrogenobyrinate (R05177, EC 5.4.99.61). Catalysed by precorrin-8X/cobalt-precorrin-8 methylmutase: Vsou_06780.
(10) Hydrogenobyrinate => Hydrogenobyrinate a,c diamide. Hydrogenobyrinate + 2 L-Glutamine + 2 ATP + 2 H2O <=> Hydrogenobyrinate a,c diamide + 2 Orthophosphate + 2 L-Glutamate + 2 ADP (R05224, EC 6.3.5.9). Catalysed by cobyrinic acid a,c-diamide synthase: Vsou_25750.
(11) Hydrogenobyrinate a,c diamide => Cob(II)yrinate a,c diamide. Hydrogenobyrinate a,c diamide + Cobalt ion + ATP + H2O <=> Cob(II)yrinate a,c diamide + Orthophosphate + ADP + H+ (R05227, EC 6.6.1.2). Catalysed by cobaltochelatase CobN: Vsou_06880.

[Siroheme biosynthesis, glutamyl-tRNA => siroheme (module M00846, partly present)]
(1) L-Glutamyl-tRNA(Glu) => (S)-4-Amino-5-oxopentanoate. Reaction R04109.
(2) (S)-4-Amino-5-oxopentanoate => 5-Aminolevulinate. 5-Aminolevulinate <=> (S)-4-Amino-5-oxopentanoate (R02272, EC 5.4.3.8). Catalysed by glutamate-1-semialdehyde 2,1-aminomutase: Vsou_18330, Vsou_26100.
(3) 5-Aminolevulinate => Porphobilinogen. 2 5-Aminolevulinate <=> Porphobilinogen + 2 H2O (R00036, EC 4.2.1.24). Catalysed by porphobilinogen synthase: Vsou_06060.
(4) Porphobilinogen => Hydroxymethylbilane. 4 Porphobilinogen + H2O <=> Hydroxymethylbilane + 4 Ammonia (R00084, EC 2.5.1.61). Catalysed by hydroxymethylbilane synthase: Vsou_04460.
(5) Hydroxymethylbilane => Uroporphyrinogen III. Reaction R03165.
(6) Uroporphyrinogen III => Precorrin 2. Reaction R03194 (Vsou_10190), as in step 1 of module M00924.
(7) Precorrin 2 => Sirohydrochlorin. Reaction R03947 (Vsou_13020), as in step 2 of module M00924.
(8) Sirohydrochlorin => Siroheme. Reaction R02864.

[Riboflavin biosynthesis, fungi, GTP => riboflavin/FMN/FAD (module M00911, partly present)]
(1) GTP => 2,5-Diamino-6-(5-phospho-D-ribosylamino)pyrimidin-4(3H)-one. Reaction R00425.
(2) 2,5-Diamino-6-(5-phospho-D-ribosylamino)pyrimidin-4(3H)-one => 2,5-Diamino-6-(5-phospho-D-ribitylamino)pyrimidin-4(3H)-one. 2,5-Diamino-6-(5-phospho-D-ribosylamino)pyrimidin-4(3H)-one + NADH + H+ <=> 2,5-Diamino-6-(5-phospho-D-ribitylamino)pyrimidin-4(3H)-one + NAD+ (R09375, EC 1.1.1.302). Catalysed by 2,5-diamino-6-(ribosylamino)-4(3H)-pyrimidinone 5'-phosphate reductase: Vsou_20630. Alternatively: 2,5-Diamino-6-(5-phospho-D-ribosylamino)pyrimidin-4(3H)-one + NADPH + H+ <=> 2,5-Diamino-6-(5-phospho-D-ribitylamino)pyrimidin-4(3H)-one + NADP+ (R09376, EC 1.1.1.302). Catalysed by 2,5-diamino-6-(ribosylamino)-4(3H)-pyrimidinone 5'-phosphate reductase: Vsou_20630.
(3) 2,5-Diamino-6-(5-phospho-D-ribitylamino)pyrimidin-4(3H)-one => 5-Amino-6-(5'-phospho-D-ribitylamino)uracil. Reaction R09377.
(4) 5-Amino-6-(5'-phospho-D-ribitylamino)uracil => 5-Amino-6-(1-D-ribitylamino)uracil. Reaction R07280.
(5) New starting compound: D-Ribulose 5-phosphate => L-3,4-Dihydroxybutan-2-one 4-phosphate. D-Ribulose 5-phosphate <=> L-3,4-Dihydroxybutan-2-one 4-phosphate + Formate (R07281, EC 4.1.99.12). Catalysed by 3,4-dihydroxy 2-butanone 4-phosphate synthase: Vsou_20100.
(6) 5-Amino-6-(1-D-ribitylamino)uracil + L-3,4-Dihydroxybutan-2-one 4-phosphate => 6,7-Dimethyl-8-(D-ribityl)lumazine. 5-Amino-6-(1-D-ribitylamino)uracil + L-3,4-Dihydroxybutan-2-one 4-phosphate <=> 6,7-Dimethyl-8-(D-ribityl)lumazine + 2 H2O + Orthophosphate (R04457, EC 2.5.1.78). Catalysed by 6,7-dimethyl-8-ribityllumazine synthase: Vsou_24920.
(7) 6,7-Dimethyl-8-(D-ribityl)lumazine => Riboflavin. 2 6,7-Dimethyl-8-(D-ribityl)lumazine <=> Riboflavin + 5-Amino-6-(1-D-ribitylamino)uracil (R00066, EC 2.5.1.9). Catalysed by riboflavin synthase: Vsou_26610.
(8) Riboflavin => FMN. Reaction R00549.
(9) FMN => FAD. Reaction R00161.

[NAD biosynthesis, aspartate => quinolinate => NAD (module M00115, partly present)]
(1) L-Aspartate => Iminoaspartate. L-Aspartate + Oxygen <=> Iminoaspartate + Hydrogen peroxide (R00481, EC 1.4.3.16). Catalysed by L-aspartate oxidase: Vsou_00690.
(2) Iminoaspartate => Quinolinate. Quinolinate + 2 H2O + Orthophosphate <=> Iminoaspartate + Glycerone phosphate (R04292, EC 2.5.1.72). Catalysed by quinolinate synthase: Vsou_00700.
(3) Quinolinate => Nicotinate D-ribonucleotide. Nicotinate D-ribonucleotide + Diphosphate + CO2 <=> Quinolinate + 5-Phospho-alpha-D-ribose 1-diphosphate (R03348, EC 2.4.2.19). Catalysed by nicotinate-nucleotide pyrophosphorylase (carboxylating): Vsou_00680.
(4) Nicotinate D-ribonucleotide => Deamino-NAD+. Reaction R03005.
(5) Deamino-NAD+ => NAD+. ATP + Deamino-NAD+ + Ammonia <=> AMP + Diphosphate + NAD+ (R00189, EC 6.3.1.5). Catalysed by NAD+ synthase: Vsou_26200.

[Thiamine biosynthesis, archaea, AIR (+ NAD+) => TMP/TPP (module M00896, partly present)]
(1) Glycine + NAD+ => ADP-5-ethyl-4-methylthiazole-2-carboxylate. NAD+ + Glycine + Hydrogen sulfide <=> Nicotinamide + ADP-5-ethyl-4-methylthiazole-2-carboxylate + 3 H2O (R12026, EC 2.4.2.59). Catalysed by sulfide-dependent adenosine diphosphate thiazole synthase: Vsou_21150.
(2) ADP-5-ethyl-4-methylthiazole-2-carboxylate => 2-(2-Carboxy-4-methylthiazol-5-yl)ethyl phosphate. Reaction R10711.
(3) New starting compound: Aminoimidazole ribotide => 4-Amino-2-methyl-5-(phosphooxymethyl)pyrimidine. Aminoimidazole ribotide + S-Adenosyl-L-methionine <=> 4-Amino-2-methyl-5-(phosphooxymethyl)pyrimidine + 5'-Deoxyadenosine + L-Methionine + Formate + CO (R03472, EC 4.1.99.17). Catalysed by phosphomethylpyrimidine synthase: Vsou_14310.
(4) 4-Amino-2-methyl-5-(phosphooxymethyl)pyrimidine => 4-Amino-5-hydroxymethyl-2-methylpyrimidine diphosphate. ATP + 4-Amino-2-methyl-5-(phosphooxymethyl)pyrimidine <=> ADP + 4-Amino-5-hydroxymethyl-2-methylpyrimidine diphosphate (R04509, EC 2.7.4.7). Catalysed by hydroxymethylpyrimidine kinase / phosphomethylpyrimidine kinase / thiamine-phosphate diphosphorylase: Vsou_21520.
(5) 4-Amino-5-hydroxymethyl-2-methylpyrimidine diphosphate + 2-(2-Carboxy-4-methylthiazol-5-yl)ethyl phosphate => Thiamin monophosphate. 4-Amino-5-hydroxymethyl-2-methylpyrimidine diphosphate + 2-(2-Carboxy-4-methylthiazol-5-yl)ethyl phosphate <=> Thiamin monophosphate + Diphosphate + CO2 (R10712, EC 2.5.1.3). Catalysed by thiamine-phosphate pyrophosphorylase: Vsou_08450; hydroxymethylpyrimidine kinase / phosphomethylpyrimidine kinase / thiamine-phosphate diphosphorylase: Vsou_21520.
(6) Thiamin monophosphate => Thiamin diphosphate. Reaction R00617.

[Menaquinone biosynthesis, modified futalosine pathway (module M00931, partly present)]
(1) Chorismate => 3-[(1-Carboxyvinyl)oxy]benzoate. Reaction R10666.
(2) 3-[(1-Carboxyvinyl)oxy]benzoate => 6-Amino-6-deoxyfutalosine. S-Adenosyl-L-methionine + 3-[(1-Carboxyvinyl)oxy]benzoate + H2O <=> 6-Amino-6-deoxyfutalosine + L-Methionine + HCO3- (R10667, EC 2.5.1.120). Catalysed by aminodeoxyfutalosine synthase: Vsou_15370.
(3) 6-Amino-6-deoxyfutalosine => Dehypoxanthine futalosine. Reaction R10668.
(4) Dehypoxanthine futalosine => Cyclic dehypoxanthine futalosine. Dehypoxanthine futalosine + S-Adenosyl-L-methionine <=> Cyclic dehypoxanthine futalosine + 5'-Deoxyadenosine + L-Methionine (R08588, EC 1.21.98.1). Catalysed by cyclic dehypoxanthinyl futalosine synthase: Vsou_15380.
(5) Cyclic dehypoxanthine futalosine => 1,4-Dihydroxy-6-naphthoate. Cyclic dehypoxanthine futalosine <=> 1,4-Dihydroxy-6-naphthoate + Glycerone (R08589, EC 4.1.99.29). Catalysed by 5,8-dihydroxy-2-naphthoate synthase: Vsou_15350.

[Further reactions]
- L-Glutamate => L-Glutamyl-tRNA(Glu). tRNA(Glu) + L-Glutamate + ATP <=> L-Glutamyl-tRNA(Glu) + Diphosphate + AMP (R05578, EC 6.1.1.17). Catalysed by glutamyl-tRNA synthetase: Vsou_23340.
- 3-Ketoglutaryl-[acp] methyl ester => 3-Hydroxyglutaryl-[acp] methyl ester. 3-Ketoglutaryl-[acp] methyl ester + NADPH + H+ <=> 3-Hydroxyglutaryl-[acp] methyl ester + NADP+ (R10116, EC 1.1.1.100). Catalysed by 3-oxoacyl-[acyl-carrier protein] reductase: Vsou_04920, fabG_1 (Vsou_06700), fabG_2 (Vsou_18300), Vsou_18440, Vsou_19370.
- 3-Ketopimeloyl-[acp] methyl ester => 3-Hydroxypimeloyl-[acp] methyl ester. 3-Ketopimeloyl-[acp] methyl ester + NADPH + H+ <=> 3-Hydroxypimeloyl-[acp] methyl ester + NADP+ (R10120, EC 1.1.1.100). Catalysed by 3-oxoacyl-[acyl-carrier protein] reductase: Vsou_04920, fabG_1, fabG_2, Vsou_18440, Vsou_19370.
- Adenylyl-[sulfur-carrier protein] => Thiocarboxy-[sulfur-carrier protein]. [Enzyme]-S-sulfanylcysteine + Adenylyl-[sulfur-carrier protein] + Reduced acceptor <=> AMP + Thiocarboxy-[sulfur-carrier protein] + [Enzyme]-cysteine + Acceptor (R07461, EC 2.8.1.4). Catalysed by tRNA uracil 4-sulfurtransferase: Vsou_07660.
- 1,4-Dihydroxy-2-naphthoate + all-trans-Polyprenyl diphosphate => Demethylmenaquinol. all-trans-Polyprenyl diphosphate + 1,4-Dihydroxy-2-naphthoate <=> Demethylmenaquinol + Diphosphate + CO2 (R10757, EC 2.5.1.74). Catalysed by 1,4-dihydroxy-2-naphthoate polyprenyltransferase: Vsou_06490.
- 4-Hydroxy-3-polyprenylbenzoate => 2-Polyprenylphenol. 2-Polyprenylphenol + CO2 <=> 4-Hydroxy-3-polyprenylbenzoate (R04985, EC 4.1.1.98). Catalysed by 4-hydroxy-3-polyprenylbenzoate decarboxylase: Vsou_06500; flavin prenyltransferase: Vsou_00490.
- Cob(II)yrinate a,c diamide => Adenosyl cobyrinate a,c diamide. 2 ATP + 2 Cob(II)yrinate a,c diamide + [Reduced NADPH---hemoprotein reductase] <=> 2 Triphosphate + 2 Adenosyl cobyrinate a,c diamide + [Oxidized NADPH---hemoprotein reductase] (R12184, EC 2.5.1.17). Catalysed by cob(I)alamin adenosyltransferase: Vsou_21780.
- Adenosyl cobyrinate a,c diamide => Adenosyl cobyrinate hexaamide. Adenosyl cobyrinate a,c diamide + 4 L-Glutamine + 4 ATP + 4 H2O <=> Adenosyl cobyrinate hexaamide + 4 L-Glutamate + 4 Orthophosphate + 4 ADP (R05225, EC 6.3.5.10). Catalysed by adenosylcobyric acid synthase: Vsou_10550.
- Adenosyl cobyrinate hexaamide => Adenosyl cobinamide. ATP + Adenosyl cobyrinate hexaamide + (R)-1-Aminopropan-2-ol <=> ADP + Orthophosphate + Adenosyl cobinamide (R07302, EC 6.3.1.10). Catalysed by adenosylcobinamide-phosphate synthase: Vsou_10390.
- Adenosyl cobyrinate hexaamide => Adenosyl cobinamide phosphate. Adenosyl cobyrinate hexaamide + D-1-Aminopropan-2-ol O-phosphate + ATP <=> Adenosyl cobinamide phosphate + ADP + Orthophosphate (R06529, EC 6.3.1.10). Catalysed by adenosylcobinamide-phosphate synthase: Vsou_10390.
- D-Mannose 1-phosphate => GDP-mannose. GTP + D-Mannose 1-phosphate <=> Diphosphate + GDP-mannose (R00885, EC 2.7.7.13). Catalysed by mannose-1-phosphate guanylyltransferase: Vsou_02180, Vsou_07140.
- 6-(Hydroxymethyl)-7,8-dihydropterin => Dihydropteroate. 6-(Hydroxymethyl)-7,8-dihydropterin + 4-Aminobenzoate <=> Dihydropteroate + H2O (R03066, EC 2.5.1.15). Catalysed by dihydropteroate synthase: Vsou_19690.
- 6-Hydroxymethyl-7,8-dihydropterin diphosphate => Dihydropteroate. 6-Hydroxymethyl-7,8-dihydropterin diphosphate + 4-Aminobenzoate <=> Diphosphate + Dihydropteroate (R03067, EC 2.5.1.15). Catalysed by dihydropteroate synthase: Vsou_19690.
- L-Glutamine => Carbamoyl phosphate. 2 ATP + L-Glutamine + HCO3- + H2O <=> 2 ADP + Orthophosphate + L-Glutamate + Carbamoyl phosphate (R00575, EC 6.3.5.5). Catalysed by carbamoyl-phosphate synthase large subunit: Vsou_14170; carbamoyl-phosphate synthase small subunit: Vsou_14180.
- Carbamoyl phosphate => N-Carbamoyl-L-aspartate. Carbamoyl phosphate + L-Aspartate <=> Orthophosphate + N-Carbamoyl-L-aspartate (R01397, EC 2.1.3.2). Catalysed by aspartate carbamoyltransferase catalytic subunit: Vsou_09370; aspartate carbamoyltransferase regulatory subunit: Vsou_09360.
- N-Carbamoyl-L-aspartate => (S)-Dihydroorotate. (S)-Dihydroorotate + H2O <=> N-Carbamoyl-L-aspartate (R01993, EC 3.5.2.3). Catalysed by dihydroorotase: Vsou_00670, Vsou_16000.
- Orotate + 5-Phospho-alpha-D-ribose 1-diphosphate => Orotidine 5'-phosphate. Orotidine 5'-phosphate + Diphosphate <=> Orotate + 5-Phospho-alpha-D-ribose 1-diphosphate (R01870, EC 2.4.2.10). Catalysed by orotate phosphoribosyltransferase: Vsou_09350.
- L-Valine <=> 3-Methyl-2-oxobutanoic acid. L-Valine + 2-Oxoglutarate <=> 3-Methyl-2-oxobutanoic acid + L-Glutamate (R01214, EC 2.6.1.42). Catalysed by branched-chain amino acid aminotransferase: ilvE (Vsou_21400).
- GTP => (8S)-3',8-Cyclo-7,8-dihydroguanosine 5'-triphosphate. GTP + S-Adenosyl-L-methionine + Reduced acceptor <=> (8S)-3',8-Cyclo-7,8-dihydroguanosine 5'-triphosphate + 5'-Deoxyadenosine + L-Methionine + Acceptor (R09394, EC 4.1.99.22). Catalysed by GTP 3',8-cyclase: Vsou_26230.
- Molybdopterin => Adenylated molybdopterin. ATP + Molybdopterin <=> Diphosphate + Adenylated molybdopterin (R09726, EC 2.7.7.75). Catalysed by molybdopterin adenylyltransferase: Vsou_14050.
- Adenylated molybdopterin => Molybdoenzyme molybdenum cofactor. Adenylated molybdopterin + Molybdate <=> Molybdoenzyme molybdenum cofactor + AMP + H2O (R09735, EC 2.10.1.1). Catalysed by molybdopterin molybdotransferase: Vsou_10710, Vsou_12780, Vsou_16880.
- 3-Aminopropanal => beta-Alanine. 3-Aminopropanal + NAD+ + H2O <=> beta-Alanine + NADH + H+ (R00904, EC 1.2.1.3). Catalysed by aldehyde dehydrogenase (NAD+): Vsou_08910.
- Tetrahydrofolate => 5,10-Methylenetetrahydrofolate. 5,10-Methylenetetrahydrofolate + Glycine + H2O <=> Tetrahydrofolate + L-Serine (R00945, EC 2.1.2.1). Catalysed by glycine hydroxymethyltransferase: Vsou_07190.
- Fe-coproporphyrin III => Heme. Fe-coproporphyrin III + 2 S-Adenosyl-L-methionine <=> Heme + 2 CO2 + 2 5'-Deoxyadenosine + 2 L-Methionine (R12002, EC 1.3.98.6). Catalysed by AdoMet-dependent heme synthase: Vsou_16580.
- D-Ribose 5-phosphate + D-Glyceraldehyde 3-phosphate + L-Glutamine => Pyridoxal phosphate. D-Ribose 5-phosphate + D-Glyceraldehyde 3-phosphate + L-Glutamine <=> Pyridoxal phosphate + L-Glutamate + 3 H2O + Orthophosphate (R10089, EC 4.3.3.6). Catalysed by pyridoxal 5'-phosphate synthase pdxS subunit: Vsou_14370; pyridoxal 5'-phosphate synthase pdxT subunit: Vsou_14380.
- Heme => Heme O. Heme + H2O + trans,trans-Farnesyl diphosphate <=> Heme O + Diphosphate (R07411, EC 2.5.1.141). Catalysed by heme o synthase: ubiA (Vsou_11020).
- GTP => 7,8-Dihydroneopterin 3'-triphosphate. GTP + H2O <=> 7,8-Dihydroneopterin 3'-triphosphate + Formate (R00424, EC 3.5.4.16). Catalysed by GTP cyclohydrolase IA: Vsou_16730.
- 4-Methyl-5-(2-phosphooxyethyl)thiazole + 4-Amino-5-hydroxymethyl-2-methylpyrimidine diphosphate => Thiamin monophosphate. 4-Amino-5-hydroxymethyl-2-methylpyrimidine diphosphate + 4-Methyl-5-(2-phosphooxyethyl)thiazole <=> Diphosphate + Thiamin monophosphate (R03223, EC 2.5.1.3). Catalysed by thiamine-phosphate pyrophosphorylase: Vsou_08450; hydroxymethylpyrimidine kinase / phosphomethylpyrimidine kinase / thiamine-phosphate diphosphorylase: Vsou_21520.
- NAD+ => NADP+. ATP + NAD+ <=> ADP + NADP+ (R00104, EC 2.7.1.23). Catalysed by NAD+ kinase: Vsou_23500.
- 6-Hydroxymethyl-7,8-dihydropterin diphosphate => N-[(7,8-Dihydropterin-6-yl)methyl]-4-(beta-D-ribofuranosyl)aniline 5'-phosphate. 6-Hydroxymethyl-7,8-dihydropterin diphosphate + 4-(beta-D-Ribofuranosyl)aniline 5'-phosphate <=> N-[(7,8-Dihydropterin-6-yl)methyl]-4-(beta-D-ribofuranosyl)aniline 5'-phosphate + Diphosphate (R10339, EC 2.5.1.105). Catalysed by 7,8-dihydropterin-6-yl-methyl-4-(beta-D-ribofuranosyl)aminobenzene 5'-phosphate synthase: Vsou_03810, Vsou_06130.
- Thiamine => 5-(2-Hydroxyethyl)-4-methylthiazole + 4-Amino-5-hydroxymethyl-2-methylpyrimidine. Thiamine + H2O <=> 4-Amino-5-hydroxymethyl-2-methylpyrimidine + 5-(2-Hydroxyethyl)-4-methylthiazole + H+ (R02133, EC 3.5.99.2). Catalysed by thiaminase (transcriptional activator TenA): Vsou_09190, Vsou_19380.
- 4-Amino-5-hydroxymethyl-2-methylpyrimidine => 4-Amino-2-methyl-5-(phosphooxymethyl)pyrimidine. ATP + 4-Amino-5-hydroxymethyl-2-methylpyrimidine <=> ADP + 4-Amino-2-methyl-5-(phosphooxymethyl)pyrimidine (R03471, EC 2.7.1.49). Catalysed by hydroxymethylpyrimidine kinase / phosphomethylpyrimidine kinase / thiamine-phosphate diphosphorylase: Vsou_21520.
- 5-(2-Hydroxyethyl)-4-methylthiazole => 4-Methyl-5-(2-phosphooxyethyl)thiazole. ATP + 5-(2-Hydroxyethyl)-4-methylthiazole <=> ADP + 4-Methyl-5-(2-phosphooxyethyl)thiazole (R04448, EC 2.7.1.50). Catalysed by hydroxyethylthiazole kinase: Vsou_05640.
- Enzyme N6-(dihydrolipoyl)lysine <=> Enzyme N6-(lipoyl)lysine. Enzyme N6-(dihydrolipoyl)lysine + NAD+ <=> Enzyme N6-(lipoyl)lysine + NADH + H+ (R07618, EC 1.8.1.4). Catalysed by dihydrolipoyl dehydrogenase: Vsou_18880.
- L-Methionine => S-Adenosyl-L-methionine. Orthophosphate + Diphosphate + S-Adenosyl-L-methionine <=> ATP + L-Methionine + H2O (R00177, EC 2.5.1.6). Catalysed by S-adenosylmethionine synthetase: Vsou_05050.
- Nicotinate => Nicotinate D-ribonucleotide. Nicotinate D-ribonucleotide + Diphosphate + ADP + Orthophosphate <=> Nicotinate + 5-Phospho-alpha-D-ribose 1-diphosphate + ATP + H2O + H+ (R01724, EC 6.3.4.21). Catalysed by nicotinate phosphoribosyltransferase: Vsou_17370.
- Cob(I)alamin => Cobamide coenzyme. ATP + Cob(I)alamin <=> Triphosphate + Cobamide coenzyme (R01492, EC 2.5.1.17). Catalysed by cob(I)alamin adenosyltransferase: Vsou_21780.
- Octanoic acid => [Lipoyl-carrier protein E2]-N6-octanoyl-L-lysine. ATP + Octanoic acid + Lipoyl-carrier protein E2 <=> [Lipoyl-carrier protein E2]-N6-octanoyl-L-lysine + AMP + Diphosphate (R12429, EC 6.3.1.20). Catalysed by lipoate---protein ligase: Vsou_00790, Vsou_00800.

[Modules complete in this genome]
- Adenine ribonucleotide biosynthesis, IMP => ADP,ATP (M00049)
- Pyrimidine ribonucleotide biosynthesis, UMP => UDP/UTP,CDP/CTP (M00052)
- Pyridoxal phosphate biosynthesis, R5P + glyceraldehyde-3P + glutamine => pyridoxal-P (M00916)
